pcm.v1 (emilpaulitz/PCM): Arginine and proline metabolism,
Organism: Arabidopsis thaliana
7 reactions and 10 genes.

1. 4-aminobutyraldehyde:NAD+ oxidoreductase (R01986)
   H2O, water + NADP+ + 4-Aminobutyraldehyde => NADPH + H+, proton + 4-Aminobutanoate  (chloroplast)
   Genes: ALDH3I1
   Note: Imported from aragem model, gpr from Uniprot

2. L-arginine,NADPH:oxygen oxidoreductase (nitric-oxide-forming) (R00557)
   3 NADPH + 4 O2, oxygen + 2 L-Arginine + 3 H+, proton => 4 H2O, water + 3 NADP+ + 2 L-Citrulline + 2 Nitric oxide  (chloroplast)
   Genes: NOA1

3. N4-acetylaminobutanal:NAD+ oxidoreductase (R05050)
   H2O, water + NAD+ + N4-Acetylaminobutanal => NADH + H+, proton + 4-Acetamidobutanoate  (chloroplast)
   Genes: ALDH3I1
   Note: Imported from aragem model, gpr from Uniprot

4. L-erythro-4-hydroxyglutamate:2-oxoglutarate aminotransferase (R05052)
   alpha-Ketoglutarate, 2-Oxoglutarate + H+, proton + L-erythro-4-Hydroxyglutamate <=> Glutamate + (4R)-4-Hydroxy-2-oxoglutarate  (chloroplast)
   Genes: AAT or ASP5 or ASP3

5. 4-hydroxy-2-oxoglutarate glyoxylate-lyase (pyruvate-forming) (R00471)
   (4R)-4-Hydroxy-2-oxoglutarate => Pyruvate + H+, proton + Glyoxylate  (chloroplast)
   Genes: unknown gene
   Note: Evidence and GPR from Uniprot or BRENDA

6. L-arginine:pyruvate aminotransferase (R08197)
   Pyruvate + L-Arginine + H+, proton => L-Alanine + 5-Guanidino-2-oxopentanoate  (chloroplast)
   Genes: GRMZM5G866861_T02.CDS or GRMZM5G809546_T01.CDS
   Note: Evidence and GPR from Uniprot or BRENDA

7. 4-(gamma-L-glutamylamino)butanoate amidohydrolase (R07419)
   H2O, water + 4-(L-gamma-Glutamylamino)butanoate => Glutamate + H+, proton + 4-Aminobutanoate  (chloroplast)
   Genes: Potri.T063800 or Potri.010G120600 or Potri.017G118600
   Note: Evidence and GPR from Uniprot or BRENDA